One subsystem of 39778.224 (emmamglass/Bacterial_Pathogens_GENRE_Database), a genome-scale metabolic model of Veillonella dispar: 27 reactions and 22 genes.
The model file names no subsystems; reactions are grouped by the subsystem or pathway that their identifiers have in BiGG, VMH, KEGG or MetaCyc, so a group may be only a fragment of its pathway.
Identifiers like vdn:NCTC11831_01328 are KEGG genes, often of other species, which seem to stand in for this genome's matching genes.

1. ARGDC, EC 4.1.1.19
   L-Arginine + H+ <=> Agmatine + CO2  (cytosol)
   Genes: vdn:NCTC11831_01328

2. rxn05124, EC 1.4.3.-, 1.4.3.M3
   gamma-L-Glutamylputrescine + H2O + O2 => gamma-glutamyl-gamma-butyraldehyde + NH3 + H2O2  (cytosol)
   Genes: bac:BamMC406_5161

3. N4-Acetylaminobutanal:NAD+ oxidoreductase, EC 1.2.1.3
   N4-Acetylaminobutanal + H2O + NAD <=> 4-Acetamidobutanoate + NADH + 2 H+  (cytosol)
   Genes: vdn:NCTC11831_01493

4. 4-Aminobutyraldehyde:NAD+ oxidoreductase, EC 1.2.1.3
   4-Aminobutanal + H2O + NADP <=> GABA + NADPH + 2 H+  (cytosol)
   Genes: vdn:NCTC11831_01493

5. 1-pyrroline dehydrogenase, EC 1.2.1.-, 1.2.1.19, 1.2.1.3
   H2O + NAD + 4-Aminobutanal <=> NADH + 2 H+ + GABA  (cytosol)
   Genes: vdn:NCTC11831_01493

6. 2-N-acetyl-L-ornithine:2-oxoglutarate 5-aminotransferase, EC 2.6.1.11
   N-Acetylornithine + 2-Oxoglutarate <=> 2-Acetamido-5-oxopentanoate + L-Glutamate  (cytosol)
   Genes: vdn:NCTC11831_00517

7. ATP-L-glutamate 5-phosphotransferase, EC 2.7.2.11
   ATP + L-Glutamate <=> L-Glutamyl 5-phosphate + ADP  (cytosol)
   Genes: vdn:NCTC11831_01138

8. Glutamate-5-Semialdehyde Dehydrogenase, Glyoxysome, EC 1.2.1.41
   NADPH + H+ + L-Glutamyl 5-phosphate => L-Glutamate5-semialdehyde + NADP + Phosphate  (cytosol)
   Genes: vdn:NCTC11831_01137

9. L-erythro-4-Hydroxyglutamate:2-oxoglutarate aminotransferase, EC 2.6.1.1, 2.6.1.23
   (2S,4R)-2-amino-4-hydroxypentanedioate + 2-Oxoglutarate <=> (2R)-2-hydroxy-4-oxopentanedioate + L-Glutamate  (cytosol)
   Genes: vdn:NCTC11831_00056

10. N-Acetyl-G-Glutamyl-Phosphate Reductase, Irreversible, Mitochondrial, EC 1.2.1.38
   NADPH + H+ + n-acetylglutamyl-phosphate <=> NADP + Phosphate + 2-Acetamido-5-oxopentanoate  (cytosol)
   Genes: vdn:NCTC11831_00515

11. ACETYLGLUTKIN-RXN, EC 2.7.2.8
   N-Acetyl-L-glutamate + ATP <=> n-acetylglutamyl-phosphate + ADP  (cytosol)
   Genes: vdn:NCTC11831_00516

12. carbamoyl-phosphate:N2-acetyl-L-ornithine carbamoyltransferase, EC 2.1.3.9
   Carbamoylphosphate + N-Acetylornithine => N-Acetyl-L-citrulline + Phosphate + H+  (cytosol)
   Genes: bpj:B2904_orf2101

13. HPROa, EC 1.5.1.2
   trans-4-Hydroxy-L-proline + NAD <=> 3-Hydroxy-L-1-pyrroline-5-carboxylate + NADH + 2 H+  (cytosol)
   Genes: vdn:NCTC11831_01535 or fpla:A4U99_07255

14. L-hydroxyproline dehydrogenase (NADP), EC 1.5.1.2
   NADP + trans-4-Hydroxy-L-proline <=> NADPH + 2 H+ + 3-Hydroxy-L-1-pyrroline-5-carboxylate  (cytosol)
   Genes: vdn:NCTC11831_01535 or fpla:A4U99_07255

15. Creatinine iminohydrolase, EC 3.5.4.1, 3.5.4.21
   Creatinine + H2O + H+ <=> N-Methylhydantoin + NH3  (cytosol)
   Genes: loki:Lokiarch_40350

16. N-Methylimidazolidine-2,4-dione amidohydrolase (ATP-hydrolysing), EC 3.5.2.14
   N-Methylhydantoin + 2 H2O + ATP => N-Carbamoylsarcosine + ADP + Phosphate + 2 H+  (cytosol)
   Genes: msj:MSSAC_2880

17. ATP:creatine N-phosphotransferase, EC 2.7.3.2
   Creatine + ATP <=> Phosphocreatine + ADP + H+  (cytosol)
   Genes: opr:Ocepr_1794

18. 4-Guanidinobutanamide amidohydrolase, EC 3.5.1.4
   4-Guanidinobutanamide + H2O => 4-Guanidinobutanoate + NH3  (cytosol)
   Genes: lagg:B0E33_10030

19. D-Aspartate:2-oxoglutarate aminotransferase, EC 2.6.1.21
   D-Aspartate + 4-Hydroxy-2-oxoglutarate <=> 4-Hydroxy-L-glutamate + Oxaloacetate  (cytosol)
   Genes: vdn:NCTC11831_00408

20. L-Arginine amidinohydrolase, EC 3.5.3.1
   L-Arginine + H2O <=> Ornithine + Urea  (cytosol)

21. Ornithine Decarboxylase, EC 4.1.1.17
   Ornithine + H+ => CO2 + Putrescine  (cytosol)
   Genes: vdn:NCTC11831_01429

22. Carbamoyl-phosphate:L-ornithine carbamoyltransferase, EC 2.1.3.3
   Ornithine + Carbamoylphosphate => Citrulline + Phosphate + H+  (cytosol)
   Genes: vdn:NCTC11831_00514

23. L-Ornithine Ammonia-Lyase (Cyclizing; L-Proline-Forming), EC 4.3.1.12
   Ornithine => L-Proline + NH3  (cytosol)
   Genes: car:cauri_1343

24. 1-pyrroline-5-carboxylate reductase, EC 1.5.1.2
   NADP + L-Proline <=> 1-Pyrroline-5-carboxylate + NADPH + 2 H+  (cytosol)
   Genes: vdn:NCTC11831_01535 or fpla:A4U99_07255

25. 1-pyrroline-5-carboxylate reductase, EC 1.5.1.2
   NAD + L-Proline <=> NADH + 2 H+ + 1-Pyrroline-5-carboxylate  (cytosol)
   Genes: vdn:NCTC11831_01535 or fpla:A4U99_07255

26. Urea:carbon-dioxide ligase (ADP-forming), EC 6.3.4.6
   Urea + ATP + H2CO3 <=> Allophanate + ADP + Phosphate + H+  (cytosol)
   Genes: htq:FRZ44_19050

27. Urea-1-carboxylate amidohydrolase, EC 3.5.1.54
   Allophanate + H2O + 3 H+ => 2 CO2 + 2 NH3  (cytosol)
   Genes: rru:Rru_A1505

Genes: vdn:NCTC11831_01328, vdn:NCTC11831_01138, vdn:NCTC11831_01429, vdn:NCTC11831_00514, bac:BamMC406_5161, htq:FRZ44_19050, vdn:NCTC11831_01493, vdn:NCTC11831_00517, msj:MSSAC_2880, vdn:NCTC11831_00516, bpj:B2904_orf2101, car:cauri_1343, vdn:NCTC11831_00056, vdn:NCTC11831_01535, fpla:A4U99_07255, rru:Rru_A1505, vdn:NCTC11831_00515, loki:Lokiarch_40350, opr:Ocepr_1794, lagg:B0E33_10030, vdn:NCTC11831_00408, vdn:NCTC11831_01137

Subsystem: Arginine and proline metabolism